Path2Models BMID000000141285: Glyoxylate and dicarboxylate metabolism
Organism: Escherichia coli O9:H4 (strain HS)
37 reactions and 88 genes.
The model assigns no subsystems; reactions are grouped by the KEGG pathway of their KEGG reaction, so a group may be only a fragment of its pathway. Arrows are two-way because the pipeline did not curate directions.

1. isocitrate hydro-lyase (cis-aconitate-forming), EC 4.2.1.3
   H2O + cis-aconitate(3-) ⇌ isocitrate(3-)  (intracellular)
   Genes: EcHS_A0122 or EcHS_A0825 or EcHS_A1387

2. isocitrate glyoxylate-lyase (succinate-forming), EC 4.1.3.1
   isocitrate(3-) ⇌ succinate(2-) + glyoxylate  (intracellular)
   Genes: EcHS_A4249

3. acetyl-CoA:glyoxylate C-acetyltransferase (thioester-hydrolysing, carboxymethyl-forming), EC 2.3.3.9, 4.1.3.2
   H2O + acetyl-CoA(4-) + glyoxylate ⇌ H(+) + CoA + (S)-malate  (intracellular)
   Genes: EcHS_A3148 or EcHS_A4248 or MetaCyc_GHHI_3140_MONOMER or MetaCyc_GHHI_4242_MONOMER

4. (S)-malate:NAD+ oxidoreductase, EC 1.1.1.299, 1.1.1.37, 1.1.1.38
   H(+) + NADH(2-) + oxaloacetate ⇌ NAD(+) + (S)-malate  (intracellular)
   Genes: EcHS_A3425 or MetaCyc_GHHI_3421_MONOMER

5. D-Glycerate:NAD+ 2-oxidoreductase, EC 1.1.1.26, 1.1.1.29, 1.1.1.79, 1.1.1.81
   H(+) + NADH(2-) + 3-hydroxypyruvate ⇌ D-glycerate + NAD(+)  (intracellular)
   Genes: EcHS_A1151

6. ATP:(R)-glycerate 3-phosphotransferase, EC 2.7.1.31
   H(+) + 3-phospho-D-glycerate + ADP ⇌ D-glycerate + ATP  (intracellular)
   Genes: EcHS_A0587 or EcHS_A3313 or MetaCyc_GHHI_585_MONOMER or MetaCyc_GHHI_3307_MONOMER

7. D-Glycerate:NADP+ 2-oxidoreductase, EC 1.1.1.79, 1.1.1.81, 1.1.1.92
   H(+) + 3-hydroxypyruvate + NADPH ⇌ D-glycerate + NADP(+)  (intracellular)
   Genes: EcHS_A1151

8. (R)-Glycerate:NAD+ oxidoreductase, EC 1.1.1.-, 1.1.1.60
   H(+) + NADH(2-) + 2-hydroxy-3-oxopropanoate ⇌ D-glycerate + NAD(+)  (intracellular)
   Genes: EcHS_A0583 or EcHS_A3314 or MetaCyc_GHHI_581_MONOMER

9. (R)-Glycerate:NADP+ oxidoreductase, EC 1.1.1.60
   H(+) + 2-hydroxy-3-oxopropanoate + NADPH ⇌ D-glycerate + NADP(+)  (intracellular)
   Genes: EcHS_A0583 or EcHS_A3314 or MetaCyc_GHHI_581_MONOMER or MetaCyc_GHHI_3308_MONOMER

10. glycolate:NADP+ oxidoreductase, EC 1.1.1.26, 1.1.1.79
   H(+) + NADPH + glyoxylate ⇌ glycolate + NADP(+)  (intracellular)
   Genes: EcHS_A1151 or EcHS_A3150 or EcHS_A3151 or EcHS_A3152

11. Glycolate:oxygen 2-oxidoreductase, EC 1.1.3.-, 1.1.3.15
   hydrogen peroxide + glyoxylate ⇌ glycolate + dioxygen  (intracellular)
   Genes: EcHS_A3150 or EcHS_A3151 or EcHS_A3152 or EcHS_A1151

12. glycolaldehyde:NAD+ oxidoreductase, EC 1.2.1.21
   H2O + glycolaldehyde + NAD(+) ⇌ 2 H(+) + NADH(2-) + glycolate  (intracellular)
   Genes: EcHS_A1498 or MetaCyc_GHHI_1491_MONOMER

13. 2-Phosphoglycolate phosphohydrolase, EC 3.1.3.18
   H2O + 2-phosphonatoglycolate(3-) ⇌ glycolate + phosphate  (intracellular)
   Genes: EcHS_A3581 or MetaCyc_GHHI_3577_MONOMER

14. Glycolate:NAD+ oxidoreductase, EC 1.1.1.26, 1.1.1.29, 1.1.1.79
   H(+) + NADH(2-) + glyoxylate ⇌ glycolate + NAD(+)  (intracellular)
   Genes: EcHS_A1151 or EcHS_A3150 or EcHS_A3151 or EcHS_A3152

15. glycolate:acceptor 2-oxidoreductase, EC 1.1.99.14
   AH2 + glyoxylate ⇌ glycolate + an oxidized electron acceptor  (intracellular)
   Genes: EcHS_A1151 or EcHS_A3150 or EcHS_A3151 or EcHS_A3152 or MetaCyc_GHHI_3142_MONOMER or MetaCyc_GHHI_3143_MONOMER or MetaCyc_GHHI_3144_MONOMER

16. Formate:NAD+ oxidoreductase, EC 1.2.1.2
   formate + NAD(+) ⇌ NADH(2-) + CO(2)  (intracellular)
   Genes: EcHS_A1557 or EcHS_A1558 or EcHS_A1559 or EcHS_A4120 or EcHS_A4121 or EcHS_A4122 or EcHS_A4324 or MetaCyc_GHHI_2840_MONOMER or MetaCyc_GHHI_2841_MONOMER or MetaCyc_GHHI_2842_MONOMER or MetaCyc_GHHI_2843_MONOMER or MetaCyc_GHHI_2845_MONOMER or MetaCyc_GHHI_1549_MONOMER or MetaCyc_GHHI_1550_MONOMER or MetaCyc_GHHI_1551_MONOMER or MetaCyc_GHHI_4113_MONOMER or MetaCyc_GHHI_4114_MONOMER or MetaCyc_GHHI_4115_MONOMER or MetaCyc_GHHI_4316_MONOMER

17. oxalyl-CoA carboxy-lyase (formyl-CoA-forming), EC 4.1.1.8
   H(+) + oxalyl-CoA(5-) ⇌ CO(2) + formyl-CoA(4-)  (intracellular)
   Genes: EcHS_A2510

18. glyoxylate carboxy-lyase (dimerizing; tartronate-semialdehyde-forming), EC 4.1.1.47
   H(+) + 2 glyoxylate ⇌ CO(2) + 2-hydroxy-3-oxopropanoate  (intracellular)
   Genes: EcHS_A0581 or MetaCyc_GHHI_485_MONOMER or MetaCyc_GHHI_579_MONOMER

19. hydroxypyruvate aldose-ketose-isomerase, EC 5.3.1.22
   3-hydroxypyruvate ⇌ 2-hydroxy-3-oxopropanoate  (intracellular)
   Genes: EcHS_A0582 or MetaCyc_GHHI_580_MONOMER

20. glycine synthase, EC 1.4.4.2, 1.8.1.4, 2.1.2.10
   glycine + (6S)-5,6,7,8-tetrahydrofolate + NAD(+) ⇌ NADH(2-) + CO(2) + NH4(+) + (6R)-5,10-methylenetetrahydrofolate  (intracellular)
   Genes: EcHS_A3063 or EcHS_A3064 or MetaCyc_GHHI_3051_MONOMER

21. 5,10-Methylenetetrahydrofolate:glycine hydroxymethyltransferase, EC 2.1.2.1
   (6R)-5,10-methylenetetrahydrofolate + H2O + glycine ⇌ L-serine + (6S)-5,6,7,8-tetrahydrofolate  (intracellular)
   Genes: EcHS_A2704 or EcHS_A3064 or MetaCyc_GHHI_2688_MONOMER

22. L-Serine:glyoxylate aminotransferase, EC 2.6.1.45
   L-serine + glyoxylate ⇌ glycine + 3-hydroxypyruvate  (intracellular)
   Genes: EcHS_A2704

23. 10-Formyltetrahydrofolate amidohydrolase, EC 3.5.1.10
   H2O + 10-formyltetrahydrofolate(2-) ⇌ H(+) + formate + (6S)-5,6,7,8-tetrahydrofolate  (intracellular)
   Genes: EcHS_A1340 or MetaCyc_GHHI_1332_MONOMER

24. 1,2-Ethanediol:NAD+ oxidoreductase, EC 1.1.1.77
   H(+) + NADH(2-) + glycolaldehyde ⇌ ethylene glycol + NAD(+)  (intracellular)
   Genes: EcHS_A2943 or MetaCyc_GHHI_2928_MONOMER

25. meso-tartrate:NAD+ oxidoreductase, EC 1.1.1.93, 1.3.1.7
   H(+) + NADH(2-) + 2-hydroxy-3-oxosuccinate(2-) ⇌ (2R,3S)-tartrate + NAD(+)  (intracellular)
   Genes: EcHS_A1888 or MetaCyc_GHHI_1877_MONOMER

26. R06180, EC 1.1.1.93
   H(+) + NADH(2-) + 2-hydroxy-3-oxosuccinate(2-) ⇌ NAD(+) + L-tartrate  (intracellular)
   Genes: EcHS_A1888 or MetaCyc_GHHI_1877_MONOMER

27. (R,R)-tartrate hydro-lyase (oxaloacetate-forming), EC 4.2.1.32, 4.2.1.81
   H2O + oxaloacetate ⇌ L-tartrate  (intracellular)
   Genes: EcHS_A3241 or EcHS_A3242 or MetaCyc_GHHI_3233_MONOMER or MetaCyc_GHHI_3234_MONOMER

28. L-Glutamate:ammonia ligase (ADP-forming), EC 6.3.1.2
   H(+) + L-glutamine zwitterion + ADP + phosphate ⇌ NH4(+) + ATP + L-glutamate  (intracellular)
   Genes: EcHS_A4097 or EcHS_A0564 or EcHS_A1606 or MetaCyc_GHHI_4091_MONOMER

29. hydrogen-peroxide:hydrogen-peroxide oxidoreductase, EC 1.11.1.21, 1.11.1.6
   2 H2O + dioxygen ⇌ 2 hydrogen peroxide  (intracellular)
   Genes: EcHS_A1813 or MetaCyc_GHHI_1803_MONOMER or MetaCyc_GHHI_4168_MONOMER

30. D-Ribulose 1,5-bisphosphate oxygenase, EC 4.1.1.-, 4.1.1.39
   2 H(+) + 3-phospho-D-glycerate + 2-phosphonatoglycolate(3-) ⇌ D-ribulose 1,5-bisphosphate(4-) + dioxygen  (intracellular)
   Genes: EcHS_A4054

31. Glyoxylate:NADP+ oxidoreductase (CoA-oxalylating), EC 1.2.1.17
   H(+) + NADPH + oxalyl-CoA(5-) ⇌ CoA + NADP(+) + glyoxylate  (intracellular)

32. 4-hydroxy-2-oxoglutarate glyoxylate-lyase (pyruvate-forming), EC 4.1.1.3, 4.1.2.14, 4.1.3.16
   pyruvate + glyoxylate ⇌ 4-hydroxy-2-oxoglutarate(2-)  (intracellular)
   Genes: EcHS_A1942

33. citrate hydro-lyase (cis-aconitate-forming), EC 4.2.1.3, 4.2.1.4
   H2O + cis-aconitate(3-) ⇌ citrate  (intracellular)
   Genes: EcHS_A0122 or EcHS_A0825 or EcHS_A1387 or MetaCyc_GHHI_121_MONOMER or MetaCyc_GHHI_1378_MONOMER

34. acetyl-CoA:oxaloacetate C-acetyltransferase (thioester-hydrolysing), EC 2.3.3.1, 2.3.3.3, 4.1.3.7
   H2O + acetyl-CoA(4-) + oxaloacetate ⇌ H(+) + CoA + citrate  (intracellular)
   Genes: EcHS_A0768 or EcHS_A0666 or EcHS_A0667 or EcHS_A0668 or MetaCyc_GHHI_764_MONOMER

35. Acetyl-CoA:acetyl-CoA C-acetyltransferase, EC 2.3.1.16, 2.3.1.9
   CoA + acetoacetyl-CoA(4-) ⇌ 2 acetyl-CoA(4-)  (intracellular)
   Genes: EcHS_A2365 or EcHS_A2991

36. (R)-Methylmalonyl-CoA CoA-carbonylmutase, EC 5.4.99.2
   succinyl-CoA(5-) ⇌ (R)-methylmalonyl-CoA(5-)  (intracellular)
   Genes: EcHS_A3075

37. (3R)-3-Hydroxybutanoyl-CoA hydro-lyase, EC 1.1.1.36, 4.2.1.55
   H2O + crotonoyl-CoA(4-) ⇌ (R)-3-hydroxybutanoyl-CoA(4-)  (intracellular)

Genes: EcHS_A0122, EcHS_A0825, EcHS_A1387, MetaCyc_GHHI_121_MONOMER, MetaCyc_GHHI_1378_MONOMER, EcHS_A0768, EcHS_A0666, EcHS_A0667, EcHS_A0668, MetaCyc_GHHI_764_MONOMER, EcHS_A3425, MetaCyc_GHHI_3421_MONOMER, EcHS_A2365, EcHS_A2991, EcHS_A4097, EcHS_A0564, EcHS_A1606, MetaCyc_GHHI_4091_MONOMER, EcHS_A0587, EcHS_A3313, MetaCyc_GHHI_585_MONOMER, MetaCyc_GHHI_3307_MONOMER, EcHS_A2704, EcHS_A3064, MetaCyc_GHHI_2688_MONOMER, EcHS_A1151, EcHS_A3075, EcHS_A3148, EcHS_A4248, MetaCyc_GHHI_3140_MONOMER, MetaCyc_GHHI_4242_MONOMER, EcHS_A0582, MetaCyc_GHHI_580_MONOMER, EcHS_A1942, EcHS_A4249, EcHS_A1340, MetaCyc_GHHI_1332_MONOMER, EcHS_A2510, EcHS_A3150, EcHS_A3151, EcHS_A3152, EcHS_A1557, EcHS_A1558, EcHS_A1559, EcHS_A4120, EcHS_A4121, EcHS_A4122, EcHS_A4324, MetaCyc_GHHI_2840_MONOMER, MetaCyc_GHHI_2841_MONOMER, MetaCyc_GHHI_2842_MONOMER, MetaCyc_GHHI_2843_MONOMER, MetaCyc_GHHI_2845_MONOMER, MetaCyc_GHHI_1549_MONOMER, MetaCyc_GHHI_1550_MONOMER, MetaCyc_GHHI_1551_MONOMER, MetaCyc_GHHI_4113_MONOMER, MetaCyc_GHHI_4114_MONOMER, MetaCyc_GHHI_4115_MONOMER, MetaCyc_GHHI_4316_MONOMER, EcHS_A1498, MetaCyc_GHHI_1491_MONOMER, EcHS_A2943, MetaCyc_GHHI_2928_MONOMER, EcHS_A0583, EcHS_A3314, MetaCyc_GHHI_581_MONOMER, MetaCyc_GHHI_3308_MONOMER, EcHS_A0581, MetaCyc_GHHI_485_MONOMER, MetaCyc_GHHI_579_MONOMER, EcHS_A1888, MetaCyc_GHHI_1877_MONOMER, EcHS_A3241, EcHS_A3242, MetaCyc_GHHI_3233_MONOMER, MetaCyc_GHHI_3234_MONOMER, EcHS_A3581, MetaCyc_GHHI_3577_MONOMER, EcHS_A3063, MetaCyc_GHHI_3051_MONOMER, EcHS_A1813, MetaCyc_GHHI_1803_MONOMER, MetaCyc_GHHI_4168_MONOMER, EcHS_A4054, MetaCyc_GHHI_3142_MONOMER, MetaCyc_GHHI_3143_MONOMER, MetaCyc_GHHI_3144_MONOMER